A KEGG organism pathway
Organism: Enterobacter sp. YSU (Prokaryotes > Bacteria > Enterobacteria > Enterobacter)
Genes are placed on KEGG's reference pathway by orthology. The organism may not use every step.
Only part of this genome's gene assignments is listed here.

Reaction sequence 1 (genes listed for only part of it)
1) GTP => Formamidopyrimidine nucleoside triphosphate. GTP + H2O <=> Formamidopyrimidine nucleoside triphosphate (R00428, EC 3.5.4.16). Catalysed by GTP cyclohydrolase IA: folE (H2Z33_16190).
2) Formamidopyrimidine nucleoside triphosphate => 2,5-Diaminopyrimidine nucleoside triphosphate. Formamidopyrimidine nucleoside triphosphate + H2O <=> 2,5-Diaminopyrimidine nucleoside triphosphate + Formate (R05046, EC 3.5.4.16). Catalysed by GTP cyclohydrolase IA: folE.
3) 2,5-Diaminopyrimidine nucleoside triphosphate <=> 2,5-Diamino-6-(5'-triphosphoryl-3',4'-trihydroxy-2'-oxopentyl)-amino-4-oxopyrimidine (R05048, EC 3.5.4.16). Catalysed by GTP cyclohydrolase IA: folE.
4) 2,5-Diamino-6-(5'-triphosphoryl-3',4'-trihydroxy-2'-oxopentyl)-amino-4-oxopyrimidine => 7,8-Dihydroneopterin 3'-triphosphate. 7,8-Dihydroneopterin 3'-triphosphate + H2O <=> 2,5-Diamino-6-(5'-triphosphoryl-3',4'-trihydroxy-2'-oxopentyl)-amino-4-oxopyrimidine (R04639, EC 3.5.4.16). Catalysed by GTP cyclohydrolase IA: folE.
5) 7,8-Dihydroneopterin 3'-triphosphate => Dihydroneopterin phosphate. 7,8-Dihydroneopterin 3'-triphosphate + H2O <=> Dihydroneopterin phosphate + Diphosphate (R04638, EC 3.6.1.67). Catalysed by dihydroneopterin triphosphate diphosphatase: nudB (H2Z33_17660).
6) Dihydroneopterin phosphate => 7,8-Dihydroneopterin. Reaction R04621.
7) 7,8-Dihydroneopterin => 6-(Hydroxymethyl)-7,8-dihydropterin. 7,8-Dihydroneopterin <=> Glycolaldehyde + 6-(Hydroxymethyl)-7,8-dihydropterin (R03504, EC 4.1.2.25). Catalysed by 7,8-dihydroneopterin aldolase/epimerase/oxygenase: folB (H2Z33_11835).
8) 6-(Hydroxymethyl)-7,8-dihydropterin => 6-Hydroxymethyl-7,8-dihydropterin diphosphate. ATP + 6-(Hydroxymethyl)-7,8-dihydropterin <=> AMP + 6-Hydroxymethyl-7,8-dihydropterin diphosphate (R03503, EC 2.7.6.3). Catalysed by 2-amino-4-hydroxy-6-hydroxymethyldihydropteridine diphosphokinase: folK (H2Z33_04040).
9) From the product of step 7: 6-(Hydroxymethyl)-7,8-dihydropterin => Dihydropteroate. 6-(Hydroxymethyl)-7,8-dihydropterin + 4-Aminobenzoate <=> Dihydropteroate + H2O (R03066, EC 2.5.1.15). Catalysed by dihydropteroate synthase: folP (H2Z33_11020).
10) From the product of step 8: 6-Hydroxymethyl-7,8-dihydropterin diphosphate => Dihydropteroate. 6-Hydroxymethyl-7,8-dihydropterin diphosphate + 4-Aminobenzoate <=> Diphosphate + Dihydropteroate (R03067, EC 2.5.1.15). Catalysed by dihydropteroate synthase: folP.
11) Dihydropteroate => Dihydrofolate. ATP + Dihydropteroate + L-Glutamate <=> ADP + Orthophosphate + Dihydrofolate (R02237, EC 6.3.2.12, 6.3.2.17). Catalysed by dihydrofolate synthase / folylpolyglutamate synthase: folC (H2Z33_15605).
12) Dihydrofolate <=> Tetrahydrofolate. Tetrahydrofolate + NAD+ <=> Dihydrofolate + NADH + H+ (R00936, EC 1.5.1.3). Catalysed by dihydrofolate reductase: folA (H2Z33_04505); dihydromonapterin reductase / dihydrofolate reductase: folM (H2Z33_20765). Alternatively: Tetrahydrofolate + NADP+ <=> Dihydrofolate + NADPH + H+ (R00939, EC 1.5.1.3). Catalysed by dihydrofolate reductase: folA; dihydromonapterin reductase / dihydrofolate reductase: folM.

Reaction sequence 2
1) GTP => Formamidopyrimidine nucleoside triphosphate. Reaction R00428 (folE), as in step 1 of reaction sequence 1.
2) Formamidopyrimidine nucleoside triphosphate => 2,5-Diaminopyrimidine nucleoside triphosphate. Reaction R05046 (folE), as in step 2 of reaction sequence 1.
3) 2,5-Diaminopyrimidine nucleoside triphosphate => 2,5-Diamino-6-(5'-triphosphoryl-3',4'-trihydroxy-2'-oxopentyl)-amino-4-oxopyrimidine. Reaction R05048 (folE), as in step 3 of reaction sequence 1.
4) 2,5-Diamino-6-(5'-triphosphoryl-3',4'-trihydroxy-2'-oxopentyl)-amino-4-oxopyrimidine => 7,8-Dihydroneopterin 3'-triphosphate. Reaction R04639 (folE), as in step 4 of reaction sequence 1.
5) 7,8-Dihydroneopterin 3'-triphosphate => 6-Carboxy-5,6,7,8-tetrahydropterin. 7,8-Dihydroneopterin 3'-triphosphate + H2O <=> 6-Carboxy-5,6,7,8-tetrahydropterin + Acetaldehyde + Triphosphate (R09959, EC 4.1.2.50). Catalysed by 6-pyruvoyltetrahydropterin/6-carboxytetrahydropterin synthase: queD (H2Z33_13490).
6) 6-Carboxy-5,6,7,8-tetrahydropterin => 7-Carboxy-7-carbaguanine. 6-Carboxy-5,6,7,8-tetrahydropterin <=> 7-Carboxy-7-carbaguanine + Ammonia (R10002, EC 4.3.99.3). Catalysed by 7-carboxy-7-deazaguanine synthase: queE (H2Z33_13470).
7) 7-Carboxy-7-carbaguanine => 7-Cyano-7-carbaguanine. 2 ATP + Ammonia + 7-Carboxy-7-carbaguanine <=> 2 AMP + 2 Diphosphate + 7-Cyano-7-carbaguanine (R09978, EC 6.3.4.20). Catalysed by 7-cyano-7-deazaguanine synthase: queC (H2Z33_02580).
8) 7-Cyano-7-carbaguanine => 7-Aminomethyl-7-carbaguanine. 7-Aminomethyl-7-carbaguanine + 2 NADP+ <=> 7-Cyano-7-carbaguanine + 2 NADPH + 2 H+ (R07605, EC 1.7.1.13). Catalysed by 7-cyano-7-deazaguanine reductase: queF (H2Z33_13380).

Reaction sequence 3 (genes listed for only part of it)
1) GTP => (8S)-3',8-Cyclo-7,8-dihydroguanosine 5'-triphosphate. GTP + S-Adenosyl-L-methionine + Reduced acceptor <=> (8S)-3',8-Cyclo-7,8-dihydroguanosine 5'-triphosphate + 5'-Deoxyadenosine + L-Methionine + Acceptor (R09394, EC 4.1.99.22). Catalysed by GTP 3',8-cyclase: moaA (H2Z33_00950).
2) (8S)-3',8-Cyclo-7,8-dihydroguanosine 5'-triphosphate => Precursor Z. (8S)-3',8-Cyclo-7,8-dihydroguanosine 5'-triphosphate + H2O <=> Precursor Z + Diphosphate (R11372, EC 4.6.1.17). Catalysed by cyclic pyranopterin monophosphate synthase: moaC (H2Z33_00940).
3) Precursor Z => Molybdopterin. Precursor Z + 2 Thiocarboxy-[sulfur-carrier protein] <=> Molybdopterin + 2 Sulfur-carrier protein (R09395, EC 2.8.1.12). Catalysed by molybdopterin synthase catalytic subunit: moaE (H2Z33_00930).
4) Molybdopterin => Adenylated molybdopterin. ATP + Molybdopterin <=> Diphosphate + Adenylated molybdopterin (R09726, EC 2.7.7.75). Catalysed by molybdopterin adenylyltransferase: moaB (H2Z33_00945); molybdopterin adenylyltransferase: mog (H2Z33_04645).
5) Adenylated molybdopterin => Molybdoenzyme molybdenum cofactor. Reaction R09735.

Further reactions
* GTP => 2,5-Diamino-6-(5-phospho-D-ribosylamino)pyrimidin-4(3H)-one. GTP + 4 H2O <=> Formate + 2,5-Diamino-6-(5-phospho-D-ribosylamino)pyrimidin-4(3H)-one + 2 Orthophosphate (R00425, EC 3.5.4.25). Catalysed by GTP cyclohydrolase II: ribA (H2Z33_18735).
* 7,8-Dihydroneopterin 3'-triphosphate => 6-Pyruvoyltetrahydropterin. 7,8-Dihydroneopterin 3'-triphosphate <=> 6-Pyruvoyltetrahydropterin + Triphosphate (R04286, EC 4.2.3.12). Catalysed by 6-pyruvoyltetrahydropterin/6-carboxytetrahydropterin synthase: queD.
* 7,8-Dihydroneopterin 3'-triphosphate <=> 7,8-Dihydromonapterin 3'-triphosphate (R11082, EC 5.1.99.7). Catalysed by D-erythro-7,8-dihydroneopterin triphosphate epimerase: folX (H2Z33_15665).
* 7,8-Dihydroneopterin => 7,8-Dihydroxanthopterin. 7,8-Dihydroneopterin + Oxygen <=> 7,8-Dihydroxanthopterin + Formate + Glycolaldehyde (R11037, EC 1.13.11.81). Catalysed by 7,8-dihydroneopterin aldolase/epimerase/oxygenase: folB.
* 7,8-Dihydroneopterin <=> 7,8-Dihydromonapterin (R11073, EC 5.1.99.8). Catalysed by 7,8-dihydroneopterin aldolase/epimerase/oxygenase: folB.
* 7,8-Dihydromonapterin => 5,6,7,8-Tetrahydromonapterin. 5,6,7,8-Tetrahydromonapterin + NADP+ <=> 7,8-Dihydromonapterin + NADPH + H+ (R11019, EC 1.5.1.50). Catalysed by dihydromonapterin reductase / dihydrofolate reductase: folM.
* Dihydrofolate <=> Folate. Dihydrofolate + NAD+ <=> Folate + NADH + H+ (R02235, EC 1.5.1.3). Catalysed by dihydrofolate reductase: folA.
* Folate => Tetrahydrofolate. Tetrahydrofolate + 2 NAD+ <=> Folate + 2 NADH + 2 H+ (R00937, EC 1.5.1.3). Catalysed by dihydrofolate reductase: folA.
* Tetrahydrofolate <=> THF-L-glutamate. ATP + Tetrahydrofolate + L-Glutamate <=> ADP + Orthophosphate + THF-L-glutamate (R00942, EC 6.3.2.17). Catalysed by dihydrofolate synthase / folylpolyglutamate synthase: folC.
* Folate => Tetrahydrofolate. Tetrahydrofolate + 2 NADP+ <=> Folate + 2 NADPH + 2 H+ (R00940, EC 1.5.1.3). Catalysed by dihydrofolate reductase: folA.
* Dihydrofolate <=> Folate. Dihydrofolate + NADP+ <=> Folate + NADPH + H+ (R02236, EC 1.5.1.3). Catalysed by dihydrofolate reductase: folA.
* 7,8-Dihydrobiopterin => Tetrahydrobiopterin. Tetrahydrobiopterin + NADP+ <=> 7,8-Dihydrobiopterin + NADPH + H+ (R11765, EC 1.5.1.3). Catalysed by dihydrofolate reductase: folA.
* Chorismate => 4-Amino-4-deoxychorismate. Chorismate + L-Glutamine <=> 4-Amino-4-deoxychorismate + L-Glutamate (R01716, EC 2.6.1.85). Catalysed by para-aminobenzoate synthetase component II: pabA (H2Z33_10130); para-aminobenzoate synthetase component I: pabB (H2Z33_17925).
* 4-Amino-4-deoxychorismate => 4-Aminobenzoate. 4-Amino-4-deoxychorismate <=> 4-Aminobenzoate + Pyruvate (R05553, EC 4.1.3.38). Catalysed by 4-amino-4-deoxychorismate lyase: pabC (H2Z33_22245).
* THF-polyglutamate <=> THF-polyglutamate. ATP + THF-polyglutamate(n) + L-Glutamate <=> ADP + Orthophosphate + THF-polyglutamate(n+1) (R04241, EC 6.3.2.17). Catalysed by dihydrofolate synthase / folylpolyglutamate synthase: folC.

This pathway is Folate biosynthesis - Enterobacter sp. YSU.
KEGG pathway enty00790
Class: Metabolism > Metabolism of cofactors and vitamins

Modules complete in this genome
* Tetrahydrofolate biosynthesis, GTP => THF (M00126)
* PreQ1 biosynthesis, GTP => 7-Aminomethyl-7-deazaguanine (M00988)
